Pathway: Benzoate degradation - Hydrogenophaga sp. RAC07
KEGG pathway hyr00362
Organism: Hydrogenophaga sp. RAC07 (Prokaryotes > Bacteria > Betaproteobacteria > Hydrogenophaga)
Genes are placed on KEGG's reference pathway by orthology. The organism may not use every step.
Only part of this genome's gene assignments is listed here.
Class: Metabolism > Xenobiotics biodegradation and metabolism

Reactions:
- 2-Hydroxycyclohexane-1-carbonyl-CoA => 2-Oxocyclohexane-1-carbonyl-CoA. 2-Hydroxycyclohexane-1-carbonyl-CoA + NAD+ <=> 2-Oxocyclohexane-1-carbonyl-CoA + NADH + H+ (R05582, EC 1.1.1.-). Catalysed by 2-hydroxycyclohexanecarboxyl-CoA dehydrogenase: BSY239_2701, BSY239_2749.
- 2-Oxocyclohexane-1-carbonyl-CoA => Pimeloyl-CoA. 2-Oxocyclohexane-1-carbonyl-CoA + H2O <=> Pimeloyl-CoA (R05592, EC 3.1.2.-). Catalysed by 2-ketocyclohexanecarboxyl-CoA hydrolase: badI (BSY239_2750), menB (BSY239_2820).
- Cyclohexane-1-carboxylate => trans-4-Hydroxycyclohexanecarboxylate. Cyclohexane-1-carboxylate + 2 Reduced ferredoxin + Oxygen + 2 H+ <=> trans-4-Hydroxycyclohexanecarboxylate + 2 Oxidized ferredoxin + H2O (R13327, EC 1.14.15.40). Catalysed by 3-phenylpropionate/trans-cinnamate dioxygenase ferredoxin reductase component: thcD (BSY239_2683); ferredoxin, 2Fe-2S: thcC (BSY239_1472), fdx (BSY239_1988), thcC (BSY239_2682).
- 2-Hydroxy-2,4-pentadienoate => 4-Hydroxy-2-oxopentanoate. 2-Hydroxy-2,4-pentadienoate + H2O <=> 4-Hydroxy-2-oxopentanoate (R02601, EC 4.2.1.80). Catalysed by 2-keto-4-pentenoate hydratase: BSY239_714.
- Benzene-1,2,4-triol => 3-Hydroxy-cis,cis-muconate. Benzene-1,2,4-triol + Oxygen <=> 3-Hydroxy-cis,cis-muconate (R04061, EC 1.13.11.37). Catalysed by hydroxyquinol 1,2-dioxygenase: BSY239_463.
- 2-Maleylacetate => 3-Oxoadipate. 3-Oxoadipate + NAD+ <=> 2-Maleylacetate + NADH + H+ (R02988, EC 1.3.1.32). Catalysed by maleylacetate reductase: tfdF (BSY239_460).
- 3-Oxoadipate => 3-Oxoadipyl-CoA. Succinyl-CoA + 3-Oxoadipate <=> Succinate + 3-Oxoadipyl-CoA (R02990, EC 2.8.3.6). Catalysed by 3-oxoadipate CoA-transferase, alpha subunit: BSY239_456; 3-oxoadipate CoA-transferase, beta subunit: BSY239_457.
- 3-Oxoadipyl-CoA => Succinyl-CoA + Acetyl-CoA. Succinyl-CoA + Acetyl-CoA <=> CoA + 3-Oxoadipyl-CoA (R00829, EC 2.3.1.16, 2.3.1.174). Catalysed by acetyl-CoA acyltransferase: BSY239_2778, BSY239_314; 3-oxoadipyl-CoA thiolase: pcaF (BSY239_458).
- 2-Maleylacetate => 3-Oxoadipate. 3-Oxoadipate + NADP+ <=> 2-Maleylacetate + NADPH + H+ (R02989, EC 1.3.1.32). Catalysed by maleylacetate reductase: tfdF.
- 3,4-Dihydroxybenzoate => 3-Carboxy-cis,cis-muconate. 3,4-Dihydroxybenzoate + Oxygen <=> 3-Carboxy-cis,cis-muconate (R01631, EC 1.13.11.3). Catalysed by protocatechuate 3,4-dioxygenase, beta subunit: BSY239_63.
- 2-Carboxy-2,5-dihydro-5-oxofuran-2-acetate <=> 2-Oxo-2,3-dihydrofuran-5-acetate. 2-Carboxy-2,5-dihydro-5-oxofuran-2-acetate <=> 2-Oxo-2,3-dihydrofuran-5-acetate + CO2 (R03470, EC 4.1.1.44). Catalysed by 4-carboxymuconolactone decarboxylase: BSY239_1180.
- 3,4-Dihydroxybenzoate => 4-Carboxy-2-hydroxymuconate semialdehyde. 3,4-Dihydroxybenzoate + Oxygen <=> 4-Carboxy-2-hydroxymuconate semialdehyde (R01632, EC 1.13.11.8). Catalysed by protocatechuate 4,5-dioxygenase, alpha chain: ligA (BSY239_1243), ligA (BSY239_2223); protocatechuate 4,5-dioxygenase, beta chain: BSY239_1242, BSY239_2222.
- Parapyruvate => Pyruvate. Parapyruvate <=> 2 Pyruvate (R00008, EC 4.1.3.17). Catalysed by 4-hydroxy-4-methyl-2-oxoglutarate aldolase: ligK (BSY239_2225).
- 4-Hydroxybenzoate <=> 3,4-Dihydroxybenzoate. 4-Hydroxybenzoate + Oxygen + NADPH + H+ <=> 3,4-Dihydroxybenzoate + NADP+ + H2O (R01298, EC 1.14.13.2). Catalysed by p-hydroxybenzoate 3-monooxygenase: pobA (BSY239_1865).
- 4-Hydroxybenzoyl-CoA => 4-Hydroxybenzoate. 4-Hydroxybenzoyl-CoA + H2O <=> 4-Hydroxybenzoate + CoA (R01301, EC 3.1.2.23). Catalysed by 4-hydroxybenzoyl-CoA thioesterase: BSY239_2242.
- Benzoyl-CoA => 2,3-Epoxy-2,3-dihydrobenzoyl-CoA. Benzoyl-CoA + NADPH + H+ + Oxygen <=> 2,3-Epoxy-2,3-dihydrobenzoyl-CoA + NADP+ + H2O (R09555, EC 1.14.13.208). Catalysed by benzoyl-CoA 2,3-epoxidase subunit A: boxA (BSY239_636); benzoyl-CoA 2,3-epoxidase subunit B: boxB (BSY239_635).
- 2,3-Epoxy-2,3-dihydrobenzoyl-CoA => 3,4-Didehydroadipyl-CoA semialdehyde. 2,3-Epoxy-2,3-dihydrobenzoyl-CoA + 2 H2O <=> 3,4-Didehydroadipyl-CoA semialdehyde + Formate (R09556, EC 4.1.2.44). Catalysed by benzoyl-CoA-dihydrodiol lyase: boxC (BSY239_634).
- 3,4-Didehydroadipyl-CoA semialdehyde => 3,4-Didehydroadipyl-CoA. 3,4-Didehydroadipyl-CoA semialdehyde + NADP+ + H2O <=> 3,4-Didehydroadipyl-CoA + NADPH + H+ (R09554, EC 1.2.1.77). Catalysed by 3,4-dehydroadipyl-CoA semialdehyde dehydrogenase: boxD (BSY239_632).
- 3-Hydroxypimeloyl-CoA => 3-Oxopimeloyl-CoA. 3-Hydroxypimeloyl-CoA + NAD+ <=> 3-Oxopimeloyl-CoA + NADH + H+ (R05305, EC 1.1.1.35). Catalysed by 3-hydroxyacyl-CoA dehydrogenase / enoyl-CoA hydratase / 3-hydroxybutyryl-CoA epimerase: BSY239_1883, BSY239_2830; 3-hydroxyacyl-CoA dehydrogenase: BSY239_1676, BSY239_312.
- 3-Oxopimeloyl-CoA => Glutaryl-CoA. 3-Oxopimeloyl-CoA + CoA <=> Glutaryl-CoA + Acetyl-CoA (R05586, EC 2.3.1.16). Catalysed by acetyl-CoA acyltransferase: BSY239_2778, BSY239_314.
- Glutaryl-CoA => Crotonoyl-CoA. Glutaryl-CoA + Electron-transferring flavoprotein <=> Crotonoyl-CoA + Reduced electron-transferring flavoprotein + CO2 (R02488, EC 1.3.8.6). Catalysed by glutaryl-CoA dehydrogenase: BSY239_2553.
- Crotonoyl-CoA => (S)-3-Hydroxybutanoyl-CoA. (S)-3-Hydroxybutanoyl-CoA <=> Crotonoyl-CoA + H2O (R03026, EC 4.2.1.17). Catalysed by enoyl-CoA hydratase: BSY239_3515; 3-hydroxyacyl-CoA dehydrogenase / enoyl-CoA hydratase / 3-hydroxybutyryl-CoA epimerase: BSY239_1883, BSY239_2830.
- (S)-3-Hydroxybutanoyl-CoA => Acetoacetyl-CoA. (S)-3-Hydroxybutanoyl-CoA + NADP+ <=> Acetoacetyl-CoA + NADPH + H+ (R01976, EC 1.1.1.157). Catalysed by 3-hydroxybutyryl-CoA dehydrogenase: BSY239_1829, BSY239_277.
- Acetoacetyl-CoA => Acetyl-CoA. 2 Acetyl-CoA <=> CoA + Acetoacetyl-CoA (R00238, EC 2.3.1.16, 2.3.1.9). Catalysed by acetyl-CoA C-acetyltransferase: BSY239_1486, BSY239_1677, BSY239_1882, BSY239_2240, BSY239_2377, BSY239_2829, BSY239_3631; acetyl-CoA acyltransferase: BSY239_2778, BSY239_314.
- 4-Methoxybenzoate => 4-Hydroxybenzoate. 4-Methoxybenzoate + Reduced acceptor + Oxygen <=> 4-Hydroxybenzoate + Formaldehyde + Acceptor + H2O (R01306, EC 1.14.99.15). Catalysed by 4-methoxybenzoate monooxygenase (O-demethylating): BSY239_2681.
- Benzoate => Benzoyl-CoA. ATP + Benzoate + CoA <=> AMP + Diphosphate + Benzoyl-CoA (R01422, EC 6.2.1.25). Catalysed by benzoate-CoA ligase: BSY239_631.
- 3-Hydroxybenzoate => 2,5-Dihydroxybenzoate. 3-Hydroxybenzoate + Oxygen + NADH + H+ <=> 2,5-Dihydroxybenzoate + NAD+ + H2O (R02589, EC 1.14.13.24). Catalysed by 3-hydroxybenzoate 6-monooxygenase: nagX (BSY239_3884).
- 2-Hydroxy-2-hydropyrone-4,6-dicarboxylate => 2-Pyrone-4,6-dicarboxylate. 2-Hydroxy-2-hydropyrone-4,6-dicarboxylate + NAD+ <=> 2-Pyrone-4,6-dicarboxylate + NADH + H+ (R04278, EC 1.1.1.312). Catalysed by 2-hydroxy-4-carboxymuconate semialdehyde hemiacetal dehydrogenase: BSY239_2221.
- 2-Pyrone-4,6-dicarboxylate => (1E)-4-Oxobut-1-ene-1,2,4-tricarboxylate. 2-Pyrone-4,6-dicarboxylate + H2O <=> (1E)-4-Oxobut-1-ene-1,2,4-tricarboxylate (R04277, EC 3.1.1.57). Catalysed by 2-pyrone-4,6-dicarboxylate lactonase: BSY239_2224.
- (1E)-4-Oxobut-1-ene-1,2,4-tricarboxylate => 4-Carboxy-4-hydroxy-2-oxoadipate. 4-Carboxy-4-hydroxy-2-oxoadipate <=> (1E)-4-Oxobut-1-ene-1,2,4-tricarboxylate + H2O (R04478, EC 4.2.1.83). Catalysed by 4-oxalmesaconate hydratase: ligJ (BSY239_2226).
- 4-Carboxy-4-hydroxy-2-oxoadipate <=> Oxaloacetate + Pyruvate (R00350, EC 4.1.3.17). Catalysed by 4-hydroxy-4-methyl-2-oxoglutarate aldolase: ligK.
- 2-Hydroxy-2-hydropyrone-4,6-dicarboxylate => 2-Pyrone-4,6-dicarboxylate. 2-Hydroxy-2-hydropyrone-4,6-dicarboxylate + NADP+ <=> 2-Pyrone-4,6-dicarboxylate + NADPH + H+ (R04279, EC 1.1.1.312). Catalysed by 2-hydroxy-4-carboxymuconate semialdehyde hemiacetal dehydrogenase: BSY239_2221.
